AGORA2 Clostridium culturomicsense CL 6: Aminosugar metabolism
Organism: Clostridium culturomicsense CL 6
12 reactions and 19 genes.

1. N-Acetylglucosamine-6-Phosphate Deacetylase, EC 3.5.1.25
   N-acetyl-D-glucosamine 6-phosphate(2-) + H2O -> Acetate + D-Glucosamine 6-phosphate  (cytosol)
   Genes: Clostridium_culturomicsense_CL_6.RAST.CDS.1952 or Clostridium_culturomicsense_CL_6.RAST.CDS.457 or Clostridium_culturomicsense_CL_6.RAST.CDS.3953

2. Glucosamine-6-Phosphate Deaminase, EC 3.5.99.6
   D-Glucosamine 6-phosphate + H2O -> D-Fructose 6-phosphate + Ammonium  (cytosol)
   Genes: Clostridium_culturomicsense_CL_6.RAST.CDS.451 or Clostridium_culturomicsense_CL_6.RAST.CDS.1951

3. Glutamine-Fructose-6-Phosphate Transaminase, EC 2.6.1.16
   D-Fructose 6-phosphate + L-glutamine -> D-Glucosamine 6-phosphate + L-glutamate  (cytosol)
   Genes: Clostridium_culturomicsense_CL_6.RAST.CDS.1298

4. Hexosaminidase, EC 3.2.1.52
   N,N-diacetylchitobiose + H2O <-> 2 N-acetyl-D-glucosamine  (cytosol)
   Genes: Clostridium_culturomicsense_CL_6.RAST.CDS.2278 or Clostridium_culturomicsense_CL_6.RAST.CDS.2707 or Clostridium_culturomicsense_CL_6.RAST.CDS.4058

5. N-Acetylglucosamine 2-Epimerase, EC 5.1.3.8
   N-acetyl-D-glucosamine <-> N-acetyl-D-mannosamine  (cytosol)
   Genes: Clostridium_culturomicsense_CL_6.RAST.CDS.454

6. UDP-N-acetyl-D-glucosamine 2-epimerase (Hydrolysis), EC 3.2.1.183, 5.1.3.14, 5.1.3.7
   H2O + UDP-N-acetyl-alpha-D-glucosamine(2-) <-> N-acetyl-D-mannosamine + H+ + UDP  (cytosol)
   Genes: Clostridium_culturomicsense_CL_6.RAST.CDS.3984 or Clostridium_culturomicsense_CL_6.RAST.CDS.4008 or Clostridium_culturomicsense_CL_6.RAST.CDS.3943

7. UDP-N-Acetylglucosamine Diphosphorylase, EC 2.7.7.23
   N-Acetyl-D-glucosamine 1-phosphate + H+ + UTP -> Diphosphate + UDP-N-acetyl-alpha-D-glucosamine(2-)  (cytosol)
   Genes: Clostridium_culturomicsense_CL_6.RAST.CDS.326 and Clostridium_culturomicsense_CL_6.RAST.CDS.326

8. UDP-N-acetylglucosamine 2-epimerase, EC 5.1.3.14
   UDP-N-acetyl-alpha-D-glucosamine(2-) <-> UDP-N-acetyl-D-mannosamine  (cytosol)
   Genes: Clostridium_culturomicsense_CL_6.RAST.CDS.4008 or Clostridium_culturomicsense_CL_6.RAST.CDS.3984 or Clostridium_culturomicsense_CL_6.RAST.CDS.3943

9. beta-1,4-N-acetylmannosaminyltransferase, EC 2.4.1.187
   UDP-N-acetyl-D-mannosamine + Undecaprenyl diphospho N-acetyl-glucosamine <-> N-Acetyl-beta-D-mannosaminyl-1,4-N-acetyl-D- glucosaminyldiphosphoundecaprenol + H+ + UDP  (cytosol)
   Genes: Clostridium_culturomicsense_CL_6.RAST.CDS.4009

10. UDP-N-Acetylglucosamine 4-Epimerase, EC 5.1.3.7
   UDP-N-acetyl-alpha-D-glucosamine(2-) <-> UDP-N-acetyl-D-galactosamine(2-)  (cytosol)
   Genes: Clostridium_culturomicsense_CL_6.RAST.CDS.2194

11. UDP-N-acetylglucosamine 1-carboxyvinyltransferase (EC 2.5.1.7)
   Phosphoenolpyruvate + UDP-N-acetyl-alpha-D-glucosamine(2-) <-> phosphate + UDP-N-acetyl-3-O-(1-carboxyvinyl)-D-glucosamine  (cytosol)
   Genes: Clostridium_culturomicsense_CL_6.RAST.CDS.1814 or Clostridium_culturomicsense_CL_6.RAST.CDS.173

12. UDPgalactopyranose mutase, EC 5.4.99.9
   UDP-D-galactose(2-) -> UDP-D-galacto-1,4-furanose  (cytosol)
   Genes: Clostridium_culturomicsense_CL_6.RAST.CDS.2329

Genes: Clostridium_culturomicsense_CL_6.RAST.CDS.454, Clostridium_culturomicsense_CL_6.RAST.CDS.1952, Clostridium_culturomicsense_CL_6.RAST.CDS.457, Clostridium_culturomicsense_CL_6.RAST.CDS.3953, Clostridium_culturomicsense_CL_6.RAST.CDS.2278, Clostridium_culturomicsense_CL_6.RAST.CDS.2707, Clostridium_culturomicsense_CL_6.RAST.CDS.4058, Clostridium_culturomicsense_CL_6.RAST.CDS.451, Clostridium_culturomicsense_CL_6.RAST.CDS.1951, Clostridium_culturomicsense_CL_6.RAST.CDS.1298, Clostridium_culturomicsense_CL_6.RAST.CDS.4009, Clostridium_culturomicsense_CL_6.RAST.CDS.4008, Clostridium_culturomicsense_CL_6.RAST.CDS.3984, Clostridium_culturomicsense_CL_6.RAST.CDS.3943, Clostridium_culturomicsense_CL_6.RAST.CDS.2194, Clostridium_culturomicsense_CL_6.RAST.CDS.1814, Clostridium_culturomicsense_CL_6.RAST.CDS.173, Clostridium_culturomicsense_CL_6.RAST.CDS.326, Clostridium_culturomicsense_CL_6.RAST.CDS.2329